Gut microbiome atlas model msp_0373: alpha-Linolenic acid metabolism
Organism: [Clostridium] sp. 2789STDY5608884 (metagenomic species pangenome msp_0373)
3 reactions.
The model file names no subsystems; reactions are grouped by the subsystem or pathway that their identifiers have in BiGG, VMH, KEGG or MetaCyc, so a group may be only a fragment of its pathway.

reaction | equation | compartment | EC | gene rule | PMID
rxn07679 | H2O + trans-2-Enoyl-OPC8-CoA => 3-Hydroxy-OPC8-CoA | cytosol | 4.2.1.17, 4.2.1.74 | - | -
rxn07683 | H2O + trans-2-Enoyl-OPC6-CoA => 3-Hydroxy-OPC6-CoA | cytosol | 4.2.1.17, 4.2.1.74 | - | -
rxn07687 | H2O + trans-2-Enoyl-OPC4-CoA => 3-Hydroxy-OPC4-CoA | cytosol | 4.2.1.17, 4.2.1.74 | - | -